. (ModelSEED/MicrobiomeNotebooks): Pentose and glucuronate interconversions
Organism: Roseburia intestinalis
16 reactions and 15 genes.
The model file names no subsystems; reactions are grouped by the subsystem or pathway that their identifiers have in BiGG, VMH, KEGG or MetaCyc, so a group may be only a fragment of its pathway.

1. UDP-glucose:NAD+ 6-oxidoreductase, EC 1.1.1.22
   H2O + 2 NAD + UDP-glucose <=> 2 NADH + 3 H+ + UDPglucuronate  (cytosol)
   Genes: GGDGDE_16135

2. ATP:D-xylulose 5-phosphotransferase, EC 2.7.1.17
   ATP + D-Lyxulose => ADP + H+ + D-Xylulose5-phosphate  (cytosol)
   Genes: GGDGDE_06315

3. L-ribulose-5-phosphate 4-epimerase, EC 5.1.3.4
   L-ribulose-5-phosphate <=> D-Xylulose5-phosphate  (cytosol)
   Genes: GGDGDE_06500

4. ATP:D-ribulose 5-phosphotransferase, EC 2.7.1.16, 2.7.1.47
   ATP + D-Ribulose => ADP + H+ + D-Ribulose5-phosphate  (cytosol)
   Genes: GGDGDE_06475

5. 5-Dehydro-4-deoxy-D-glucuronate ketol-isomerase, EC 5.3.1.17
   5-Dehydro-4-deoxy-D-glucuronate <=> 2,5-Diketo-3-deoxy-D-gluconate  (cytosol)
   Genes: GGDGDE_09180

6. 2-Dehydro-3-deoxy-D-gluconate:NAD+ 5-oxidoreductase, EC 1.1.1.125, 1.1.1.127
   NAD + 2-keto-3-deoxygluconate <=> NADH + H+ + 2,5-Diketo-3-deoxy-D-gluconate  (cytosol)
   Genes: GGDGDE_09205

7. D-Galacturonate aldose-ketose-isomerase, EC 5.3.1.12
   D-Galacturonate <=> D-Tagaturonate  (cytosol)
   Genes: GGDGDE_09185

8. D-Altronate:NAD+ 3-oxidoreductase, EC 1.1.1.58
   NAD + D-Altronate <=> NADH + H+ + D-Tagaturonate  (cytosol)
   Genes: GGDGDE_09195

9. D-Galacturonate aldose-ketose-isomerase, EC 5.3.1.12
   galacturonate <=> D-Tagaturonate  (cytosol)
   Genes: GGDGDE_09185

10. D-altronate hydro-lyase (2-dehydro-3-deoxy-D-gluconate-forming), EC 4.2.1.7
   D-Altronate => H2O + 2-keto-3-deoxygluconate  (cytosol)
   Genes: GGDGDE_09200

11. D-Mannonate:NAD+ 5-oxidoreductase, EC 1.1.1.57
   NAD + D-Mannonate <=> NADH + H+ + D-Fructuronate  (cytosol)
   Genes: GGDGDE_03550 or GGDGDE_19950

12. D-glucuronate aldose-ketose-isomerase, EC 5.3.1.12
   Glucuronate <=> D-Fructuronate  (cytosol)
   Genes: GGDGDE_09185

13. L-Arabitol:NADP+ 1-oxidoreductase, EC 1.1.1.21
   NADP + L-Lyxitol <=> NADPH + H+ + L-Arabinose  (cytosol)
   Genes: GGDGDE_07550

14. L-Arabinose aldose-ketose-isomerase, EC 5.3.1.4
   L-Arabinose <=> L-Ribulose  (cytosol)
   Genes: GGDGDE_06480

15. ATP:L-ribulose 5-phosphotransferase, EC 2.7.1.16
   ATP + L-Ribulose => ADP + H+ + L-ribulose-5-phosphate  (cytosol)
   Genes: GGDGDE_06475

16. D-mannonate hydro-lyase, EC 4.2.1.8
   D-Mannonate => H2O + 2-keto-3-deoxygluconate  (cytosol)
   Genes: GGDGDE_03520 or GGDGDE_19945